One subsystem of Gut microbiome atlas model msp_0008, a genome-scale metabolic model of Bacteroides intestinalis (metagenomic species pangenome msp_0008): 14 reactions.
The model file names no subsystems; reactions are grouped by the subsystem or pathway that their identifiers have in BiGG, VMH, KEGG or MetaCyc, so a group may be only a fragment of its pathway.

1. 2-Dehydro-3-deoxy-D-octonate-8-phosphate, EC 2.5.1.55, 4.1.2.16
   H2O + Phosphoenolpyruvate + D-Arabinose5-phosphate → Phosphate + H+ + 3-Deoxy-D-manno-octulosonate8-phosphate  (cytosol)

2. 3-Deoxy-D-manno-octulosonate-8-phosphate 8-phosphohydrolase, EC 3.1.3.45
   H2O + 3-Deoxy-D-manno-octulosonate8-phosphate → Phosphate + H+ + KDO  (cytosol)

3. CTP:3-deoxy-D-manno-octulosonate cytidylyltransferase, EC 2.7.7.38
   CTP + KDO → PPi + CMP-KDO  (cytosol)

4. 3-deoxy-D-manno-octulosonic acid transferase, EC 2.-.-.-
   CMP-KDO + Lipid IV(A) ⇌ CMP + KDO-lipid IV(A)  (cytosol)

5. 3-deoxy-D-manno-octulosonic acid transferase, EC 2.-.-.-
   CMP-KDO + KDO-lipid IV(A) ⇌ CMP + kdo2-lipid iva  (cytosol)

6. Endotoxin Synthesis (lauroyl transferase), EC 2.3.1.-
   kdo2-lipid iva + Dodecanoyl-ACP → Lauroyl-KDO2-lipid IV(A) + ACP  (cytosol)

7. sedoheptulose 7-phosphate isomerase, EC 5.-.-.-
   Sedoheptulose7-phosphate ⇌ D-Glycero-D-manno-heptose7-phosphate  (cytosol)

8. D-glycero-D-manno-heptose 1,7-bisphosphate phosphatase, EC 3.1.-.-
   H2O + D-Glycero-D-manno-heptose1-7-bisphosphate → Phosphate + H+ + D-Glycero-D-manno-heptose1-phosphate  (cytosol)

9. (R)-3-Hydroxytetradecanoly-[acyl-carrier-protein]:UDP-N-acetyl-, EC 2.3.1.129
   UDP-N-acetylglucosamine + HMA → UDP-3-O-(beta-hydroxymyristoyl)-N-acetylglucosamine + ACP  (cytosol)

10. UDP-3-O-acetylglucosamine deacetylase, EC 3.5.1.-
   H2O + UDP-3-O-(beta-hydroxymyristoyl)-N-acetylglucosamine → Acetate + UDP-3-O-(beta-hydroxymyristoyl)-D-glucosamine  (cytosol)

11. UDP-3-O-(3-hydroxymyristoyl)glucosamine acyltransferase, EC 2.3.1.-
   UDP-3-O-(beta-hydroxymyristoyl)-D-glucosamine + HMA → H+ + UDP-2,3-bis(3-hydroxytetradecanoyl)glucosamine + ACP  (cytosol)

12. UDP-2,3-bis(3-hydroxytetradecanoyl)glucosamine diphosphatase, EC 3.6.1.-
   H2O + UDP-2,3-bis(3-hydroxytetradecanoyl)glucosamine → UMP + Lipid X  (cytosol)

13. UDP-2,3-bis(3-hydroxytetradecanoyl)-beta-D-glucosamine:2,3-bis-(3-, EC 2.4.1.182
   UDP-2,3-bis(3-hydroxytetradecanoyl)glucosamine + Lipid X ⇌ UDP + Lipid A disaccharide  (cytosol)

14. ATP:2,3,2',3'-tetrakis(3-hydroxytetradecanoyl)-D-glucosaminyl-beta-, EC 2.7.1.130
   ATP + Lipid A disaccharide → ADP + Lipid IV(A)  (cytosol)

Subsystem: Lipopolysaccharide biosynthesis